Thiamine metabolism in Escherichia coli P0302293 7
Subsystem of AGORA2 Escherichia coli P0302293 7, a genome-scale metabolic model of Escherichia coli P0302293 7, version 2.01. It holds 14 reactions and 14 genes.

- 5-amino-1-(5-phospho-D-ribosyl)imidazole + H2O → 4-Amino-5-hydroxymethyl-2-methylpyrimidine + glycolaldehyde + 0.5 O2 + phosphate in the cytosol. 4-amino-5-hydroxymethyl-2-methylpyrimidine synthetase, encoded by ECP03022937_RS22240.
- 4-Amino-5-hydroxymethyl-2-methylpyrimidine + ATP → 4-Amino-2-methyl-5-phosphomethylpyrimidine + ADP + H+ in the cytosol. hydroxymethylpyrimidine kinase (ATP) (EC 2.7.1.49), encoded by ECP03022937_RS12060.
- 4-Amino-2-methyl-5-phosphomethylpyrimidine + ATP → 2-Methyl-4-amino-5-hydroxymethylpyrimidine diphosphate + ADP in the cytosol. phosphomethylpyrimidine kinase (EC 2.7.4.7), encoded by 1125643.3.2347_18.peg.
- 2-Methyl-4-amino-5-hydroxymethylpyrimidine diphosphate + 4-Methyl-5-(2-phosphoethyl)-thiazole + H+ → Diphosphate + Thiamin monophosphate in the cytosol. thiamine-phosphate diphosphorylase (EC 2.5.1.3), encoded by ECP03022937_RS22235.
- H2O + Thiamin monophosphate → phosphate + Thiamin in the cytosol. Thiamin Phosphatase (EC 3.1.3.1, 3.1.3.100, 3.1.3.2), no gene assigned.
- ATP + Thiamin → ADP + H+ + Thiamin monophosphate in the cytosol. thiamine kinase (EC 2.7.1.89), encoded by ECP03022937_RS06230.
- ATP + Thiamin monophosphate → ADP + Thiamine diphosphate in the cytosol. thiamine-phosphate kinase (EC 2.7.4.16), encoded by ECP03022937_RS02130.
- 2-Methyl-4-amino-5-hydroxymethylpyrimidine diphosphate + 4-Methyl-5-[2-(phosphonooxy)ethyl]-1,3-thiazole-2-carboxylate + 2 H+ ⇌ CO2 + Diphosphate + Thiamin monophosphate in the cytosol. Thiamine-phosphate diphosphorylase, encoded by 1125643.3.4345_5.peg.
- 5-amino-1-(5-phospho-D-ribosyl)imidazole + H2O + NAD+ → 4-Amino-2-methyl-5-phosphomethylpyrimidine + 2 Formate + 3 H+ + NADH in the cytosol. 4-amino-2-methyl-5-phosphomethylpyrimidine synthetase, no gene assigned.
- 5-amino-1-(5-phospho-D-ribosyl)imidazole + S-Adenosyl-L-methionine → 4-Amino-2-methyl-5-phosphomethylpyrimidine + carbon monoxide + 5-Deoxyadenosine + Formate + 2 H+ + L-methionine in the cytosol. 4-amino-2-methyl-5-phosphomethylpyrimidine synthetase, encoded by 1125643.3.4346_16.peg.
- 4-Methyl-5-(2-hydroxyethyl)-thiazole + ATP → 4-Methyl-5-(2-phosphoethyl)-thiazole + ADP + H+ in the cytosol. hydroxyethylthiazole kinase (EC 2.7.1.50), encoded by ECP03022937_RS12065.
- Adenylyl-[ThiS protein] + S-sulfanylcysteine-[IscS protein] + NADPH ⇌ AMP + HS-[IscS protein] + NADP+ + Thiocarboxy-[ThiS protein] in the cytosol. tRNA uracil 4-sulfurtransferase, encoded by 1125643.3.427_21.peg.
- 1-deoxy-D-xylulose 5-phosphate + Iminoglycine + Thiocarboxy-[ThiS protein] ⇌ 2-[(2R,5Z)-2-Carboxy-4-methylthiazol-5(2H)-ylidene]ethyl phosphate + 2 H2O + H+ + [ThiS protein] in the cytosol. Thiazole synthase, encoded by 1125643.3.4342.peg.
- ATP + L-cysteine + 1-deoxy-D-xylulose 5-phosphate + L-tyrosine → 4-Hydroxy-benzyl alcohol + 4-Methyl-5-(2-phosphoethyl)-thiazole + L-alanine + AMP + CO2 + H2O + H+ + Diphosphate in the cytosol. thiazole phosphate synthesis, encoded by ECP03022937_RS22230 and unknown gene and ECP03022937_RS22220 and unknown gene and ECP03022937_RS22225 and unknown gene.